A KEGG organism pathway
Organism: Kaistia sp. 32K (Prokaryotes > Bacteria > Alphaproteobacteria > Kaistia)
Derived from the reference map by orthology, which does not show that the pathway is active here.

[Reaction sequence 1]
1. Acetyl-[acyl-carrier protein] + Malonyl-[acyl-carrier protein] => Acetoacetyl-[acp]. Acetyl-[acyl-carrier protein] + Malonyl-[acyl-carrier protein] <=> Acetoacetyl-[acp] + CO2 + Acyl-carrier protein (R04355, EC 2.3.1.179, 2.3.1.41). Catalysed by 3-oxoacyl-[acyl-carrier-protein] synthase I: fabB (K32_46210); 3-oxoacyl-[acyl-carrier-protein] synthase II: fabF_1 (K32_15440), fabF_2 (K32_45830), K32_45840.
2. Acetoacetyl-[acp] => (3R)-3-Hydroxybutanoyl-[acyl-carrier protein]. (3R)-3-Hydroxybutanoyl-[acyl-carrier protein] + NADP+ <=> Acetoacetyl-[acp] + NADPH + H+ (R04533, EC 1.1.1.100). Catalysed by 3-oxoacyl-[acyl-carrier protein] reductase: fabG1 (K32_05230), fabG_2 (K32_06380), fabG_3 (K32_15420), K32_25660, K32_26160, K32_36290, K32_39520, K32_40270, K32_46970, K32_47060.
3. (3R)-3-Hydroxybutanoyl-[acyl-carrier protein] => But-2-enoyl-[acyl-carrier protein]. (3R)-3-Hydroxybutanoyl-[acyl-carrier protein] <=> But-2-enoyl-[acyl-carrier protein] + H2O (R04428, EC 4.2.1.59). Catalysed by 3-hydroxyacyl-[acyl-carrier protein] dehydratase / trans-2-decenoyl-[acyl-carrier protein] isomerase: fabA (K32_46200); 3-hydroxyacyl-[acyl-carrier-protein] dehydratase: fabZ (K32_22900), K32_45850.
4. But-2-enoyl-[acyl-carrier protein] => Butyryl-[acp]. Butyryl-[acp] + NAD+ <=> But-2-enoyl-[acyl-carrier protein] + NADH + H+ (R04429, EC 1.3.1.9). Catalysed by enoyl-[acyl-carrier protein] reductase I: K32_11460, K32_46220. Alternatively: Butyryl-[acp] + NADP+ <=> But-2-enoyl-[acyl-carrier protein] + NADPH + H+ (R04430, EC 1.3.1.10). Catalysed by enoyl-[acyl-carrier protein] reductase I: K32_11460, K32_46220.
5. Butyryl-[acp] + Malonyl-[acyl-carrier protein] => 3-Oxohexanoyl-[acp]. Butyryl-[acp] + Malonyl-[acyl-carrier protein] <=> 3-Oxohexanoyl-[acp] + CO2 + Acyl-carrier protein (R04952, EC 2.3.1.179, 2.3.1.41). Catalysed by 3-oxoacyl-[acyl-carrier-protein] synthase I: fabB; 3-oxoacyl-[acyl-carrier-protein] synthase II: fabF_1, fabF_2, K32_45840.
6. 3-Oxohexanoyl-[acp] => (3R)-3-Hydroxyhexanoyl-[acyl-carrier protein]. (3R)-3-Hydroxyhexanoyl-[acyl-carrier protein] + NADP+ <=> 3-Oxohexanoyl-[acp] + NADPH + H+ (R04953, EC 1.1.1.100). Catalysed by 3-oxoacyl-[acyl-carrier protein] reductase: fabG1, fabG_2, fabG_3, K32_25660, K32_26160, K32_36290, K32_39520, K32_40270, K32_46970, K32_47060.
7. (3R)-3-Hydroxyhexanoyl-[acyl-carrier protein] => trans-Hex-2-enoyl-[acp]. (3R)-3-Hydroxyhexanoyl-[acyl-carrier protein] <=> trans-Hex-2-enoyl-[acp] + H2O (R04954, EC 4.2.1.59). Catalysed by 3-hydroxyacyl-[acyl-carrier protein] dehydratase / trans-2-decenoyl-[acyl-carrier protein] isomerase: fabA; 3-hydroxyacyl-[acyl-carrier-protein] dehydratase: fabZ, K32_45850.
8. trans-Hex-2-enoyl-[acp] => Hexanoyl-[acp]. Hexanoyl-[acp] + NAD+ <=> trans-Hex-2-enoyl-[acp] + NADH + H+ (R04955, EC 1.3.1.9). Catalysed by enoyl-[acyl-carrier protein] reductase I: K32_11460, K32_46220. Alternatively: Hexanoyl-[acp] + NADP+ <=> trans-Hex-2-enoyl-[acp] + NADPH + H+ (R04956, EC 1.3.1.10). Catalysed by enoyl-[acyl-carrier protein] reductase I: K32_11460, K32_46220.
9. Hexanoyl-[acp] + Malonyl-[acyl-carrier protein] => 3-Oxooctanoyl-[acp]. Hexanoyl-[acp] + Malonyl-[acyl-carrier protein] <=> 3-Oxooctanoyl-[acp] + CO2 + Acyl-carrier protein (R04957, EC 2.3.1.179, 2.3.1.41). Catalysed by 3-oxoacyl-[acyl-carrier-protein] synthase I: fabB; 3-oxoacyl-[acyl-carrier-protein] synthase II: fabF_1, fabF_2, K32_45840.
10. 3-Oxooctanoyl-[acp] => (3R)-3-Hydroxyoctanoyl-[acyl-carrier protein]. (3R)-3-Hydroxyoctanoyl-[acyl-carrier protein] + NADP+ <=> 3-Oxooctanoyl-[acp] + NADPH + H+ (R04536, EC 1.1.1.100). Catalysed by 3-oxoacyl-[acyl-carrier protein] reductase: fabG1, fabG_2, fabG_3, K32_25660, K32_26160, K32_36290, K32_39520, K32_40270, K32_46970, K32_47060.
11. (3R)-3-Hydroxyoctanoyl-[acyl-carrier protein] => trans-Oct-2-enoyl-[acp]. (3R)-3-Hydroxyoctanoyl-[acyl-carrier protein] <=> trans-Oct-2-enoyl-[acp] + H2O (R04537, EC 4.2.1.59). Catalysed by 3-hydroxyacyl-[acyl-carrier protein] dehydratase / trans-2-decenoyl-[acyl-carrier protein] isomerase: fabA; 3-hydroxyacyl-[acyl-carrier-protein] dehydratase: fabZ, K32_45850.
12. trans-Oct-2-enoyl-[acp] => Octanoyl-[acp]. Octanoyl-[acp] + NAD+ <=> trans-Oct-2-enoyl-[acp] + NADH + H+ (R04958, EC 1.3.1.9). Catalysed by enoyl-[acyl-carrier protein] reductase I: K32_11460, K32_46220. Alternatively: Octanoyl-[acp] + NADP+ <=> trans-Oct-2-enoyl-[acp] + NADPH + H+ (R04959, EC 1.3.1.10). Catalysed by enoyl-[acyl-carrier protein] reductase I: K32_11460, K32_46220.
13. Octanoyl-[acp] + Malonyl-[acyl-carrier protein] => 3-Oxodecanoyl-[acp]. Octanoyl-[acp] + Malonyl-[acyl-carrier protein] <=> 3-Oxodecanoyl-[acp] + CO2 + Acyl-carrier protein (R04960, EC 2.3.1.179, 2.3.1.41). Catalysed by 3-oxoacyl-[acyl-carrier-protein] synthase I: fabB; 3-oxoacyl-[acyl-carrier-protein] synthase II: fabF_1, fabF_2, K32_45840.
14. 3-Oxodecanoyl-[acp] => (3R)-3-Hydroxydecanoyl-[acyl-carrier protein]. (3R)-3-Hydroxydecanoyl-[acyl-carrier protein] + NADP+ <=> 3-Oxodecanoyl-[acp] + NADPH (R04534, EC 1.1.1.100). Catalysed by 3-oxoacyl-[acyl-carrier protein] reductase: fabG1, fabG_2, fabG_3, K32_25660, K32_26160, K32_36290, K32_39520, K32_40270, K32_46970, K32_47060.
15. (3R)-3-Hydroxydecanoyl-[acyl-carrier protein] => trans-Dec-2-enoyl-[acp]. (3R)-3-Hydroxydecanoyl-[acyl-carrier protein] <=> trans-Dec-2-enoyl-[acp] + H2O (R04535, EC 4.2.1.59). Catalysed by 3-hydroxyacyl-[acyl-carrier protein] dehydratase / trans-2-decenoyl-[acyl-carrier protein] isomerase: fabA; 3-hydroxyacyl-[acyl-carrier-protein] dehydratase: fabZ, K32_45850.
16. trans-Dec-2-enoyl-[acp] => Decanoyl-[acp]. Decanoyl-[acp] + NAD+ <=> trans-Dec-2-enoyl-[acp] + NADH + H+ (R04961, EC 1.3.1.9). Catalysed by enoyl-[acyl-carrier protein] reductase I: K32_11460, K32_46220. Alternatively: Decanoyl-[acp] + NADP+ <=> trans-Dec-2-enoyl-[acp] + NADPH + H+ (R04962, EC 1.3.1.10). Catalysed by enoyl-[acyl-carrier protein] reductase I: K32_11460, K32_46220.
17. Decanoyl-[acp] + Malonyl-[acyl-carrier protein] => 3-Oxododecanoyl-[acp]. Decanoyl-[acp] + Malonyl-[acyl-carrier protein] <=> 3-Oxododecanoyl-[acp] + CO2 + Acyl-carrier protein (R04963, EC 2.3.1.179, 2.3.1.41). Catalysed by 3-oxoacyl-[acyl-carrier-protein] synthase I: fabB; 3-oxoacyl-[acyl-carrier-protein] synthase II: fabF_1, fabF_2, K32_45840.
18. 3-Oxododecanoyl-[acp] => (3R)-3-Hydroxydodecanoyl-[acyl-carrier protein]. (3R)-3-Hydroxydodecanoyl-[acyl-carrier protein] + NADP+ <=> 3-Oxododecanoyl-[acp] + NADPH + H+ (R04964, EC 1.1.1.100). Catalysed by 3-oxoacyl-[acyl-carrier protein] reductase: fabG1, fabG_2, fabG_3, K32_25660, K32_26160, K32_36290, K32_39520, K32_40270, K32_46970, K32_47060.
19. (3R)-3-Hydroxydodecanoyl-[acyl-carrier protein] => trans-Dodec-2-enoyl-[acp]. (3R)-3-Hydroxydodecanoyl-[acyl-carrier protein] <=> trans-Dodec-2-enoyl-[acp] + H2O (R04965, EC 4.2.1.59). Catalysed by 3-hydroxyacyl-[acyl-carrier protein] dehydratase / trans-2-decenoyl-[acyl-carrier protein] isomerase: fabA; 3-hydroxyacyl-[acyl-carrier-protein] dehydratase: fabZ, K32_45850.
20. trans-Dodec-2-enoyl-[acp] => Dodecanoyl-[acyl-carrier protein]. Dodecanoyl-[acyl-carrier protein] + NAD+ <=> trans-Dodec-2-enoyl-[acp] + NADH + H+ (R04724, EC 1.3.1.9). Catalysed by enoyl-[acyl-carrier protein] reductase I: K32_11460, K32_46220. Alternatively: Dodecanoyl-[acyl-carrier protein] + NADP+ <=> trans-Dodec-2-enoyl-[acp] + NADPH + H+ (R04725, EC 1.3.1.10). Catalysed by enoyl-[acyl-carrier protein] reductase I: K32_11460, K32_46220.
21. Dodecanoyl-[acyl-carrier protein] + Malonyl-[acyl-carrier protein] => 3-Oxotetradecanoyl-[acp]. Dodecanoyl-[acyl-carrier protein] + Malonyl-[acyl-carrier protein] <=> 3-Oxotetradecanoyl-[acp] + CO2 + Acyl-carrier protein (R04726, EC 2.3.1.179, 2.3.1.41). Catalysed by 3-oxoacyl-[acyl-carrier-protein] synthase I: fabB; 3-oxoacyl-[acyl-carrier-protein] synthase II: fabF_1, fabF_2, K32_45840.
22. 3-Oxotetradecanoyl-[acp] => (3R)-3-Hydroxytetradecanoyl-[acyl-carrier protein]. (3R)-3-Hydroxytetradecanoyl-[acyl-carrier protein] + NADP+ <=> 3-Oxotetradecanoyl-[acp] + NADPH + H+ (R04566, EC 1.1.1.100). Catalysed by 3-oxoacyl-[acyl-carrier protein] reductase: fabG1, fabG_2, fabG_3, K32_25660, K32_26160, K32_36290, K32_39520, K32_40270, K32_46970, K32_47060.
23. (3R)-3-Hydroxytetradecanoyl-[acyl-carrier protein] => trans-Tetradec-2-enoyl-[acp]. (3R)-3-Hydroxytetradecanoyl-[acyl-carrier protein] <=> trans-Tetradec-2-enoyl-[acp] + H2O (R04568, EC 4.2.1.59). Catalysed by 3-hydroxyacyl-[acyl-carrier protein] dehydratase / trans-2-decenoyl-[acyl-carrier protein] isomerase: fabA; 3-hydroxyacyl-[acyl-carrier-protein] dehydratase: fabZ, K32_45850.
24. trans-Tetradec-2-enoyl-[acp] => Tetradecanoyl-[acp]. Tetradecanoyl-[acp] + NAD+ <=> trans-Tetradec-2-enoyl-[acp] + NADH + H+ (R04966, EC 1.3.1.9). Catalysed by enoyl-[acyl-carrier protein] reductase I: K32_11460, K32_46220. Alternatively: Tetradecanoyl-[acp] + NADP+ <=> trans-Tetradec-2-enoyl-[acp] + NADPH + H+ (R04967, EC 1.3.1.10). Catalysed by enoyl-[acyl-carrier protein] reductase I: K32_11460, K32_46220.
25. Tetradecanoyl-[acp] + Malonyl-[acyl-carrier protein] => 3-Oxohexadecanoyl-[acp]. Tetradecanoyl-[acp] + Malonyl-[acyl-carrier protein] <=> 3-Oxohexadecanoyl-[acp] + CO2 + Acyl-carrier protein (R04968, EC 2.3.1.179, 2.3.1.41). Catalysed by 3-oxoacyl-[acyl-carrier-protein] synthase I: fabB; 3-oxoacyl-[acyl-carrier-protein] synthase II: fabF_1, fabF_2, K32_45840.
26. 3-Oxohexadecanoyl-[acp] => (3R)-3-Hydroxypalmitoyl-[acyl-carrier protein]. (3R)-3-Hydroxypalmitoyl-[acyl-carrier protein] + NADP+ <=> 3-Oxohexadecanoyl-[acp] + NADPH + H+ (R04543, EC 1.1.1.100). Catalysed by 3-oxoacyl-[acyl-carrier protein] reductase: fabG1, fabG_2, fabG_3, K32_25660, K32_26160, K32_36290, K32_39520, K32_40270, K32_46970, K32_47060.
27. (3R)-3-Hydroxypalmitoyl-[acyl-carrier protein] => trans-Hexadec-2-enoyl-[acp]. (3R)-3-Hydroxypalmitoyl-[acyl-carrier protein] <=> trans-Hexadec-2-enoyl-[acp] + H2O (R04544, EC 4.2.1.59). Catalysed by 3-hydroxyacyl-[acyl-carrier protein] dehydratase / trans-2-decenoyl-[acyl-carrier protein] isomerase: fabA; 3-hydroxyacyl-[acyl-carrier-protein] dehydratase: fabZ, K32_45850.
28. trans-Hexadec-2-enoyl-[acp] => Hexadecanoyl-[acp]. Hexadecanoyl-[acp] + NAD+ <=> trans-Hexadec-2-enoyl-[acp] + NADH + H+ (R04969, EC 1.3.1.9). Catalysed by enoyl-[acyl-carrier protein] reductase I: K32_11460, K32_46220. Alternatively: Hexadecanoyl-[acp] + NADP+ <=> trans-Hexadec-2-enoyl-[acp] + NADPH + H+ (R04970, EC 1.3.1.10). Catalysed by enoyl-[acyl-carrier protein] reductase I: K32_11460, K32_46220.

[Reaction sequence 2 (genes listed for only part of it)]
1. Acetyl-CoA => Malonyl-CoA. ATP + Acetyl-CoA + HCO3- <=> ADP + Orthophosphate + Malonyl-CoA (R00742, EC 6.4.1.2). Catalysed by acetyl-CoA carboxylase, biotin carboxylase subunit: K32_17280; acetyl-CoA carboxylase carboxyl transferase subunit alpha: accA (K32_37390); acetyl-CoA carboxylase carboxyl transferase subunit beta: accD (K32_45190); acetyl-CoA carboxylase biotin carboxyl carrier protein: accB (K32_17270).
2. Malonyl-CoA => Malonyl-[acyl-carrier protein]. Malonyl-CoA + Acyl-carrier protein <=> CoA + Malonyl-[acyl-carrier protein] (R01626, EC 2.3.1.39). Catalysed by [acyl-carrier-protein] S-malonyltransferase: fabD (K32_15410).
3. From the substrate of step 1: Acetyl-CoA => Acetyl-[acyl-carrier protein]. Reaction R01624. No gene is listed for this step.
4. Acetyl-[acyl-carrier protein] + Malonyl-[acyl-carrier protein] => Acetoacetyl-[acp]. Reaction R04355 (fabB, fabF_1, fabF_2, K32_45840), as in step 1 of reaction sequence 1.
- Alternative to steps 3-4: Acetyl-CoA + Malonyl-[acyl-carrier protein] => Acetoacetyl-[acp]. Acetyl-CoA + Malonyl-[acyl-carrier protein] <=> Acetoacetyl-[acp] + CoA + CO2 (R10707, EC 2.3.1.180). Catalysed by 3-oxoacyl-[acyl-carrier-protein] synthase III: K32_09360, fabH (K32_19810).

[Further reactions]
- trans-Hexadec-2-enoyl-CoA <=> (S)-3-Hydroxyhexadecanoyl-CoA. (S)-3-Hydroxyhexadecanoyl-CoA <=> trans-Hexadec-2-enoyl-CoA + H2O (R04738, EC 4.2.1.17). Catalysed by enoyl-CoA hydratase: fadB (K32_46520).
- trans-Tetradec-2-enoyl-CoA <=> (S)-3-Hydroxytetradecanoyl-CoA. (S)-3-Hydroxytetradecanoyl-CoA <=> trans-Tetradec-2-enoyl-CoA + H2O (R04740, EC 4.2.1.17). Catalysed by enoyl-CoA hydratase: fadB.
- 2-trans-Dodecenoyl-CoA <=> (S)-3-Hydroxydodecanoyl-CoA. (S)-3-Hydroxydodecanoyl-CoA <=> 2-trans-Dodecenoyl-CoA + H2O (R04170, EC 4.2.1.17). Catalysed by enoyl-CoA hydratase: fadB.
- trans-Dec-2-enoyl-CoA <=> (S)-Hydroxydecanoyl-CoA. (S)-Hydroxydecanoyl-CoA <=> trans-Dec-2-enoyl-CoA + H2O (R04744, EC 4.2.1.17). Catalysed by enoyl-CoA hydratase: fadB.
- trans-Oct-2-enoyl-CoA <=> (S)-3-Hydroxyoctanoyl-CoA. (S)-3-Hydroxyoctanoyl-CoA <=> trans-Oct-2-enoyl-CoA + H2O (R04746, EC 4.2.1.17). Catalysed by enoyl-CoA hydratase: fadB.
- trans-Hex-2-enoyl-CoA <=> (S)-Hydroxyhexanoyl-CoA. (S)-Hydroxyhexanoyl-CoA <=> trans-Hex-2-enoyl-CoA + H2O (R04749, EC 4.2.1.17). Catalysed by enoyl-CoA hydratase: fadB.
- 3-Oxohexanoyl-CoA <=> Butanoyl-CoA + Acetyl-CoA. Acetyl-CoA + Butanoyl-CoA <=> CoA + 3-Oxohexanoyl-CoA (R01177, EC 2.3.1.9). Catalysed by acetyl-CoA C-acetyltransferase: phbA (K32_39710).
- Crotonoyl-CoA <=> (S)-3-Hydroxybutanoyl-CoA. (S)-3-Hydroxybutanoyl-CoA <=> Crotonoyl-CoA + H2O (R03026, EC 4.2.1.17). Catalysed by enoyl-CoA hydratase: fadB.
- Acetoacetyl-CoA <=> Acetyl-CoA. 2 Acetyl-CoA <=> CoA + Acetoacetyl-CoA (R00238, EC 2.3.1.9). Catalysed by acetyl-CoA C-acetyltransferase: phbA.
- Hexadecanoyl-[acp] => 3-Oxostearoyl-[acp]. Hexadecanoyl-[acp] + Malonyl-[acyl-carrier protein] <=> 3-Oxostearoyl-[acp] + Acyl-carrier protein + CO2 (R07762, EC 2.3.1.179, 2.3.1.41). Catalysed by 3-oxoacyl-[acyl-carrier-protein] synthase I: fabB; 3-oxoacyl-[acyl-carrier-protein] synthase II: fabF_1, fabF_2, K32_45840.
- 3-Oxostearoyl-[acp] => (3R)-3-Hydroxyoctadecanoyl-[acyl-carrier protein]. 3-Oxostearoyl-[acp] + NADPH + H+ <=> (3R)-3-Hydroxyoctadecanoyl-[acyl-carrier protein] + NADP+ (R07763, EC 1.1.1.100). Catalysed by 3-oxoacyl-[acyl-carrier protein] reductase: fabG1, fabG_2, fabG_3, K32_25660, K32_26160, K32_36290, K32_39520, K32_40270, K32_46970, K32_47060.
- (3R)-3-Hydroxyoctadecanoyl-[acyl-carrier protein] => (2E)-Octadecenoyl-[acp]. (3R)-3-Hydroxyoctadecanoyl-[acyl-carrier protein] <=> (2E)-Octadecenoyl-[acp] + H2O (R07764, EC 2.3.1.-, 4.2.1.-). Catalysed by 3-hydroxyacyl-[acyl-carrier-protein] dehydratase: fabZ, K32_45850.
- (2E)-Octadecenoyl-[acp] => Octadecanoyl-[acyl-carrier protein]. (2E)-Octadecenoyl-[acp] + NADH + H+ <=> Octadecanoyl-[acyl-carrier protein] + NAD+ (R07765, EC 1.3.1.9). Catalysed by enoyl-[acyl-carrier protein] reductase I: K32_11460, K32_46220.

Name of this pathway: Fatty acid metabolism - Kaistia sp. 32K
KEGG pathway kai01212
Class: Pathway map

[Modules complete in this genome]
- Fatty acid biosynthesis, initiation (M00082)
- Fatty acid biosynthesis, elongation (M00083)
